One subsystem of Parageobacillus_toebii_MAG_03_testmultiplegenomes (TheMEMOLab/SalmonMicrobialGenomeAtlas_SMGA), a genome-scale metabolic model of Parageobacillus toebii: 11 reactions and 11 genes.

reaction | equation | compartment | EC | gene rule | PMID
N-Acetylglucosamine-6-Phosphate Deacetylase | N-acetyl-D-glucosamine 6-phosphate(2-) + H2O => Acetate + D-Glucosamine 6-phosphate | cytosol | 3.5.1.25 | Parageobacillus_toebii_MAG_03__testmultiplegenomes.RAST.CDS.1381 | -
Glucosamine-6-Phosphate Deaminase | D-Glucosamine 6-phosphate + H2O => D-Fructose 6-phosphate + Ammonium | cytosol | 3.5.99.6 | Parageobacillus_toebii_MAG_03__testmultiplegenomes.RAST.CDS.1380 | -
Glutamine-Fructose-6-Phosphate Transaminase | D-Fructose 6-phosphate + L-glutamine => D-Glucosamine 6-phosphate + L-glutamate | cytosol | 2.6.1.16 | Parageobacillus_toebii_MAG_03__testmultiplegenomes.RAST.CDS.2093 or Parageobacillus_toebii_MAG_03__testmultiplegenomes.RAST.CDS.2410 | -
N-acetylgalactosamine-6-phosphate amidohydrolase | N-Acetyl-D-galactosamine 6-phosphate + H2O => Acetate + D-galactosamine-6-phosphate | cytosol | - | Parageobacillus_toebii_MAG_03__testmultiplegenomes.RAST.CDS.1381 | -
Hexosaminidase | N,N-diacetylchitobiose + H2O <=> 2 N-acetyl-D-glucosamine | cytosol | 3.2.1.52 | Parageobacillus_toebii_MAG_03__testmultiplegenomes.RAST.CDS.2646 | -
UDP-N-Acetylglucosamine Diphosphorylase | N-Acetyl-D-glucosamine 1-phosphate + H+ + UTP => Diphosphate + UDP-N-acetyl-alpha-D-glucosamine(2-) | cytosol | 2.7.7.23 | Parageobacillus_toebii_MAG_03__testmultiplegenomes.RAST.CDS.2880 and Parageobacillus_toebii_MAG_03__testmultiplegenomes.RAST.CDS.2880 | -
UDP-N-acetylglucosamine 2-epimerase | UDP-N-acetyl-alpha-D-glucosamine(2-) <=> UDP-N-acetyl-D-mannosamine | cytosol | 5.1.3.14 | Parageobacillus_toebii_MAG_03__testmultiplegenomes.RAST.CDS.2574 | -
UDP-N-acetyl-D-mannosamine oxidoreductase | H2O + 2 NAD+ + UDP-N-acetyl-D-mannosamine => 3 H+ + 2 NADH + UDP-N-acetyl-D-mannosaminouronate | cytosol | 1.1.1.336 | Parageobacillus_toebii_MAG_03__testmultiplegenomes.RAST.CDS.131 | -
UDP-N-acetyl-D-glucosamine 2-epimerase (Hydrolysis) | H2O + UDP-N-acetyl-alpha-D-glucosamine(2-) <=> N-acetyl-D-mannosamine + H+ + UDP | cytosol | 3.2.1.183, 5.1.3.14, 5.1.3.7 | Parageobacillus_toebii_MAG_03__testmultiplegenomes.RAST.CDS.2574 | -
UDP-N-acetylglucosamine acyltransferase | (R)-3-Hydroxytetradecanoyl-[acyl-carrier protein] + UDP-N-acetyl-alpha-D-glucosamine(2-) <=> acyl carrier protein + UDP-3-O-(3-hydroxytetradecanoyl)-N-acetylglucosamine | cytosol | 2.3.1.129 | Parageobacillus_toebii_MAG_03__testmultiplegenomes.RAST.CDS.2710 | -
UDP-N-acetylglucosamine 1-carboxyvinyltransferase (EC 2.5.1.7) | Phosphoenolpyruvate + UDP-N-acetyl-alpha-D-glucosamine(2-) <=> phosphate + UDP-N-acetyl-3-O-(1-carboxyvinyl)-D-glucosamine | cytosol | 2.5.1.7 | Parageobacillus_toebii_MAG_03__testmultiplegenomes.RAST.CDS.1637 or Parageobacillus_toebii_MAG_03__testmultiplegenomes.RAST.CDS.1912 | -

Genes: Parageobacillus_toebii_MAG_03__testmultiplegenomes.RAST.CDS.1381, Parageobacillus_toebii_MAG_03__testmultiplegenomes.RAST.CDS.2646, Parageobacillus_toebii_MAG_03__testmultiplegenomes.RAST.CDS.1380, Parageobacillus_toebii_MAG_03__testmultiplegenomes.RAST.CDS.2093, Parageobacillus_toebii_MAG_03__testmultiplegenomes.RAST.CDS.2410, Parageobacillus_toebii_MAG_03__testmultiplegenomes.RAST.CDS.131, Parageobacillus_toebii_MAG_03__testmultiplegenomes.RAST.CDS.2574, Parageobacillus_toebii_MAG_03__testmultiplegenomes.RAST.CDS.2710, Parageobacillus_toebii_MAG_03__testmultiplegenomes.RAST.CDS.1637, Parageobacillus_toebii_MAG_03__testmultiplegenomes.RAST.CDS.1912, Parageobacillus_toebii_MAG_03__testmultiplegenomes.RAST.CDS.2880

Subsystem: Aminosugar metabolism